Drug metabolism in Homo sapiens (part 4 of 4)
Subsystem of blankName (saracardoso/Metabolic_Models), a genome-scale metabolic model of Homo sapiens. It holds 572 reactions and 55 genes.

425. spontaneous conversion of glucuronide (G2) to lactone form of atorvastatin (MAR12519)
   atorvastatin-acyl-glucuronide / G2 -> glucuronate + atorvastatin-lactone  (endoplasmic reticulum)
   Evidence: PMID 17470524 Closed in the default model.

426. glucuronidation of atorvastatin lactone to atorvastain lactone ether glucuronide (G3) in hepatocytes (MAR12517), EC 2.4.1.17
   UDP-glucuronate + atorvastatin-lactone -> H+ + UDP + atorvastatin-lactone-ether-glucuronide / G3  (endoplasmic reticulum)
   Genes: UGT2B7 or UGT1A1 or UGT1A8 or UGT1A3 or UGT1A4
   Evidence: PMID 17470524 Closed in the default model.

427. spontaneous conversion of atorvastain lactone ether glucuronide (G3) to atorvastatin-lactone in hepatocytes (MAR12521)
   H2O + atorvastatin-lactone-ether-glucuronide / G3 -> glucuronate + atorvastatin-lactone  (endoplasmic reticulum)
   Evidence: PMID 17470524 Closed in the default model.

428. glucuronidation of atorvastatin to atorvastatin ether glucuronide (G1) in hepatocytes (MAR12516), EC 2.4.1.17
   2 UDP-glucuronate + atorvastatin-acid -> 2 H+ + 2 UDP + atorvastatin-ether-glucuronide -G1  (endoplasmic reticulum)
   Genes: UGT1A9 or UGT1A3 or UGT1A4
   Evidence: PMID 17470524 Closed in the default model.

429. spontaneous conversion of atorvastatin ether glucuronide (G1) to atorvastatin-acid (MAR12512)
   2 H2O + atorvastatin-ether-glucuronide -G1 -> 2 glucuronate + atorvastatin-acid  (endoplasmic reticulum)
   Evidence: PMID 17470524 Closed in the default model.

430. efflux of atorvastatin lactone by P-gp from the enterocytes into lumen (MAR12523), EC 3.6.3.44
   ATP [cytosol] + H2O [cytosol] + atorvastatin-lactone [cytosol] -> ADP [cytosol] + H+ [cytosol] + Pi [cytosol] + atorvastatin-lactone [extracellular]
   Genes: ABCB1
   Evidence: PMID 15616150 Closed in the default model.

431. uptake of atorvastatin-lactone into hepatocytes (MAR12518)
   HCO3- [cytosol] + atorvastatin-lactone [extracellular] -> HCO3- [extracellular] + atorvastatin-lactone [cytosol]
   Genes: SLCO1B1 or SLCO2B1 Closed in the default model.

432. ATVLACitr (MAR13010)
   atorvastatin-lactone [cytosol] -> atorvastatin-lactone [endoplasmic reticulum] Closed in the default model.

433. passive diffusion of atorvastatin lactone into hepatocytes (MAR12522)
   atorvastatin-lactone [extracellular] -> atorvastatin-lactone [cytosol]
   Evidence: PMID 21710988, 14531725 Closed in the default model.

434. passive diffusion of atorvastatin into enterocytes (MAR12513)
   atorvastatin-acid [extracellular] -> atorvastatin-acid [cytosol]
   Evidence: PMID 21710988, 14531725 Closed in the default model.

435. excretion of carboxy-gliclazide into bile (MAR12530)
   ATP [cytosol] + H2O [cytosol] + carboxy-gliclazide [cytosol] -> ADP [cytosol] + H+ [cytosol] + Pi [cytosol] + carboxy-gliclazide [extracellular]
   Evidence: PMID 1794262 Closed in the default model.

436. oxidation of methyl-hydroxy-gliclazide to carboxy-gliclazide in hepatocytes (MAR12531)
   O2 + Methyl-hydroxy-gliclazide -> H+ + H2O + carboxy-gliclazide  (endoplasmic reticulum)
   Evidence: PMID 18204476, 1794262, 17517049, 8825191, 3984386 Closed in the default model.

437. CRGLZitr (MAR12938)
   carboxy-gliclazide [endoplasmic reticulum] -> carboxy-gliclazide [cytosol] Closed in the default model.

438. excretion of carboxy-gliclazide into hepatic vein (MAR12532)
   carboxy-gliclazide [cytosol] -> carboxy-gliclazide [extracellular]
   Evidence: PMID 8825191 Closed in the default model.

439. hydroxylation of cerivastatin-M1 to M24 in hepatocytes (MAR12533), EC 1.14.14.1, 1.14.13.-
   H+ + NADPH + O2 + cerivastatin-M1 -> H2O + NADP+ + cerivastatin-M24  (endoplasmic reticulum)
   Genes: CYP2C8 or CYP3A4
   Evidence: PMID 10976657, 12433802, 9172950, 10976657, 20739906, 9804052, 11129127 Closed in the default model.

440. CRVSM24itr (MAR12941)
   cerivastatin-M24 [endoplasmic reticulum] -> cerivastatin-M24 [cytosol] Closed in the default model.

441. efflux of cerivastatin-M24 into bile (MAR12547)
   ATP [cytosol] + H2O [cytosol] + cerivastatin-M24 [cytosol] -> ADP [cytosol] + H+ [cytosol] + Pi [cytosol] + cerivastatin-M24 [extracellular]
   Genes: ABCG2 Closed in the default model.

442. exit of cerivastatin-M24 into hepatic vein (MAR12548)
   cerivastatin-M24 [cytosol] -> cerivastatin-M24 [extracellular]
   Evidence: PMID 10976657 Closed in the default model.

443. exit of cerivastatin-M1 into hepatic vein (MAR12534)
   cerivastatin-M1 [cytosol] -> cerivastatin-M1 [extracellular]
   Evidence: PMID 10976657 Closed in the default model.

444. demethylation of cerivastatin-M23 to M24 in hepatocytes (MAR12535), EC 1.14.14.1, 1.14.13.-
   2 H+ + NADPH + O2 + SAH + cerivastatin-M23 -> H2O2 + NADP+ + SAM + cerivastatin-M24  (endoplasmic reticulum)
   Genes: CYP2C8 or CYP3A4
   Evidence: PMID 10976657, 12433802, 9172950, 10976657, 20739906, 9804052, 11129127 Closed in the default model.

445. cerivastatin uptake by hepatocytes by active transport (MAR12536)
   ATP [cytosol] + H2O [cytosol] + cerivastatin [extracellular] -> ADP [cytosol] + H+ [cytosol] + Pi [cytosol] + cerivastatin [cytosol]
   Evidence: PMID 10976657 Closed in the default model.

446. efflux of cerivastatin by P-gp or BCRP from the enterocytes into lumen (MAR12537), EC 3.6.3.44
   ATP [cytosol] + H2O [cytosol] + cerivastatin [cytosol] -> ADP [cytosol] + H+ [cytosol] + Pi [cytosol] + cerivastatin [extracellular]
   Genes: ABCB1 or ABCG2
   Evidence: PMID 20103563 Closed in the default model.

447. cerivastatin uptake by enterocytes (MAR12550)
   cerivastatin [extracellular] -> cerivastatin [cytosol]
   Evidence: PMID 10976657 Closed in the default model.

448. CRVSitr (MAR12939)
   cerivastatin [cytosol] -> cerivastatin [endoplasmic reticulum] Closed in the default model.

449. demethylation of cerivastatin to M1 in hepatocytes (MAR12539), EC 1.14.14.1, 1.14.13.-
   2 H+ + NADPH + O2 + SAH + cerivastatin -> H2O2 + NADP+ + SAM + cerivastatin-M1  (endoplasmic reticulum)
   Genes: CYP2C8 or CYP3A4
   Evidence: PMID 12433802, 9172950, 10976657, 20739906, 9804052, 11129127 Closed in the default model.

450. glucuronidation of cerivastatin-M1 (MAR12557), EC 2.4.1.17
   UDP-glucuronate + cerivastatin-M1 -> H+ + UDP + cerivastatin-M1-glucuronide  (endoplasmic reticulum)
   Genes: UGT1A1 or UGT1A3
   Evidence: PMID 9172950, 11950779, 15801541

451. beta-glucuronidase of cerivastatin-M1-glucuronide to M1 form (MAR12540), EC 3.2.1.31
   H2O + cerivastatin-M1-glucuronide -> glucuronate + cerivastatin-M1  (endoplasmic reticulum)
   Genes: GUSB
   Evidence: PMID 9172950, 11950779, 15801541

452. spontaneous conversion of glucuronide to cerivastatin-M22 in hepatocytes (MAR12542)
   SAM + cerivastatin-M1-glucuronide -> glucuronate + H+ + SAH + cerivastatin-M22  (endoplasmic reticulum)
   Evidence: PMID 9172950, 11950779, 15801541 Closed in the default model.

453. CRVSM22itr (MAR12940)
   cerivastatin-M22 [endoplasmic reticulum] -> cerivastatin-M22 [cytosol] Closed in the default model.

454. de-lactonization of cerivastatin-M22 to cerivastatin-M1 in hepatocytes (MAR12538)
   H+ + H2O + SAH + cerivastatin-M22 -> SAM + cerivastatin-M1  (cytosol)
   Evidence: PMID 9172950, 11950779, 15801541 Closed in the default model.

455. efflux of cerivastatin-M1 into bile (MAR12541)
   ATP [cytosol] + H2O [cytosol] + cerivastatin-M1 [cytosol] -> ADP [cytosol] + H+ [cytosol] + Pi [cytosol] + cerivastatin-M1 [extracellular]
   Genes: ABCG2 Closed in the default model.

456. hydroxylation of cerivastatin to M23 in hepatocytes (MAR12543), EC 1.14.14.1
   H+ + NADPH + O2 + cerivastatin -> H2O + NADP+ + cerivastatin-M23  (endoplasmic reticulum)
   Genes: CYP2C8
   Evidence: PMID 12433802, 9172950, 10976657, 20739906, 9804052, 11129127 Closed in the default model.

457. glucuronidation of cerivastatin-M23 (MAR12558), EC 2.4.1.17
   UDP-glucuronate + cerivastatin-M23 -> H+ + UDP + cerivastatin-M23-glucuronide  (endoplasmic reticulum)
   Genes: UGT1A1 or UGT1A3
   Evidence: PMID 9172950, 11950779, 15801541

458. beta-glucuronidase of cerivastatin-M23-glucuronide to M23 form (MAR12544), EC 3.2.1.31
   H2O + cerivastatin-M23-glucuronide -> glucuronate + cerivastatin-M23  (endoplasmic reticulum)
   Genes: GUSB
   Evidence: PMID 9172950, 11950779, 15801541

459. spontaneous conversion of glucuronide to cerivastatin-M31 in hepatocytes (MAR12549)
   SAM + cerivastatin-M23-glucuronide -> glucuronate + H+ + SAH + cerivastatin-M31  (endoplasmic reticulum)
   Evidence: PMID 9172950, 11950779, 15801541 Closed in the default model.

460. cerivastatin uptake by hepatocytes (MAR12551)
   HCO3- [cytosol] + cerivastatin [extracellular] -> HCO3- [extracellular] + cerivastatin [cytosol]
   Genes: SLCO1B1 Closed in the default model.

461. uptake of cyclosporine by the enterocytes (MAR12555)
   cyclosporine [extracellular] -> cyclosporine [cytosol]
   Evidence: PMID 1540489 Closed in the default model.

462. efflux of cyclosporine by P-gp from the enterocytes into lumen (MAR12556), EC 3.6.3.44
   ATP [cytosol] + H2O [cytosol] + cyclosporine [cytosol] -> ADP [cytosol] + H+ [cytosol] + Pi [cytosol] + cyclosporine [extracellular]
   Genes: ABCB1
   Evidence: PMID 20103563 Closed in the default model.

463. CSAitr (MAR12943)
   cyclosporine [cytosol] -> cyclosporine [endoplasmic reticulum] Closed in the default model.

464. formation of deoxy-fluvastatin-dinor (MAR12562), EC 1.3.3.6, 4.2.1.17, 1.1.1.35, 2.3.1.16
   CoA + H2O + NAD+ + fluvastatin -> acetyl-CoA + H+ + H2O2 + NADH + deoxy-fluvastatin-dinor  (peroxisome)
   Genes: ACAA1 or EHHADH or HSD17B4 or ACOX1
   Evidence: PMID 9804052, 8104114 Closed in the default model.

465. oxidation of fluvastatin to N-desisopropyl-fluvastatin in hepatocytes (MAR12564), EC 1.14.13.-
   4 H+ + NADPH + O2 + 3 SAH + fluvastatin -> H2O2 + NADP+ + 3 SAM + N-desisopropyl-fluvastatin  (endoplasmic reticulum)
   Genes: CYP2C9
   Evidence: PMID 10064574, 11368292, 8104114, 9804052 Closed in the default model.

466. excretion of dehydro-gliclazide into bile (MAR12566)
   ATP [cytosol] + H2O [cytosol] + dehydro-gliclazide [cytosol] -> ADP [cytosol] + H+ [cytosol] + Pi [cytosol] + dehydro-gliclazide [extracellular]
   Evidence: PMID 1794262 Closed in the default model.

467. dehydrogenation of gliclazide to dehydro-gliclazide in hepatocytes (MAR12567)
   NADP+ + Gliclazide -> H+ + NADPH + dehydro-gliclazide  (cytosol)
   Evidence: PMID 8825191 Closed in the default model.

468. excretion of dehydro-gliclazide into hepatic vein (MAR12568)
   dehydro-gliclazide [cytosol] -> dehydro-gliclazide [extracellular]
   Evidence: PMID 8825191 Closed in the default model.

469. formation of epoxy derivative of tacrolimus in hepatocytes (MAR12572)
   3 H+ + O2 + 3 SAH + Tacrolimus -> 3 SAM + 31-O-Desmethyl,19-Hydroxy,37, 39-Epoxy-tacrolimus  (endoplasmic reticulum)
   Evidence: PMID 12190331, 7536652, 17965516, 16501005 Closed in the default model.

470. glucuronidation of fluvastatin (MAR12720)
   UDP-glucuronate + fluvastatin -> H+ + UDP + fluvstatin-glucuronide  (endoplasmic reticulum)
   Evidence: PMID 15801541, 11950779, 8104114 Closed in the default model.

471. spontaneous conversion of glucuronide to trans-lactone-fluvastatin in hepatocytes (MAR12857)
   fluvstatin-glucuronide -> glucuronate + trans-lactone-fluvastatin  (endoplasmic reticulum)
   Evidence: PMID 15801541, 11950779, 8104114 Closed in the default model.

472. hydrolysis of lactone to fluvastatin in hepatocytes (MAR12724)
   H2O + trans-lactone-fluvastatin -> fluvastatin  (endoplasmic reticulum)
   Evidence: PMID 15801541, 11950779, 8104114 Closed in the default model.

473. TLACFVSitr (MAR12984)
   trans-lactone-fluvastatin [endoplasmic reticulum] -> trans-lactone-fluvastatin [cytosol] Closed in the default model.

474. exit of trans-lactone-fluvastatin into hepatic vein for excretion in urine (MAR12858)
   trans-lactone-fluvastatin [cytosol] -> trans-lactone-fluvastatin [extracellular]
   Evidence: PMID 8104114, 11368292 Closed in the default model.

475. efflux of fluvastatin into bile for excretion into faeces (MAR12725)
   ATP [cytosol] + H2O [cytosol] + fluvastatin [cytosol] -> ADP [cytosol] + H+ [cytosol] + Pi [cytosol] + fluvastatin [extracellular] Closed in the default model.

476. uptake of fluvastatin by enterocytes (MAR12727)
   HCO3- [cytosol] + fluvastatin [extracellular] -> HCO3- [extracellular] + fluvastatin [cytosol]
   Genes: SLCO2B1 Closed in the default model.

477. efflux of fluvastatin from enterocytes into portal blood (MAR12726)
   fluvastatin [cytosol] -> fluvastatin [extracellular]
   Evidence: PMID 11368292 Closed in the default model.

478. threo isomer formation of fluvastatin (MAR12854)
   fluvastatin -> threo-isomer of fluvastain  (cytosol)
   Evidence: PMID 8104114 Closed in the default model.

479. exit of threo-isomer of fluvastain into hepatic vein for excretion in urine (MAR12855)
   threo-isomer of fluvastain [cytosol] -> threo-isomer of fluvastain [extracellular]
   Evidence: PMID 8104114, 11368292 Closed in the default model.

480. FVSitx (MAR12948)
   fluvastatin [cytosol] -> fluvastatin [peroxisome] Closed in the default model.

481. FVSCOAhc (MAR12994)
   ATP + CoA + fluvastatin -> AMP + PPi + fluvastatin-CoA form  (cytosol) Closed in the default model.

482. FVSCOAitx (MAR12949)
   fluvastatin-CoA form [cytosol] -> fluvastatin-CoA form [peroxisome] Closed in the default model.

483. beta oxidation (4 cycles) & CYP oxidation of fluvastatin-CoA to des-isoproylpropionic-acid-fluvastatin-CoA in hepatocytes (MAR12808), EC 1.3.3.6, 4.2.1.17, 1.1.1.35, 2.3.1.16, 1.14.13.-
   4 CoA + 2 H2O + 4 NAD+ + NADPH + 2 O2 + fluvastatin-CoA form -> 4 acetyl-CoA + 3 H+ + 2 H2O2 + 4 NADH + NADP+ + des-isoproylpropionic-acid-fluvastatin-CoA  (peroxisome)
   Genes: ACAA1 or EHHADH or HSD17B4 or CYP2C9 or ACOX1
   Evidence: PMID 9804052, 8104114 Closed in the default model.

484. PROFVSCOAitx (MAR12973)
   des-isoproylpropionic-acid-fluvastatin-CoA [peroxisome] -> des-isoproylpropionic-acid-fluvastatin-CoA [cytosol] Closed in the default model.

485. thioesterase/ hydrolase for release of des-isoproylpropionic-acid-fluvastatin in hepatocytes (MAR12809)
   H2O + 2 SAM + des-isoproylpropionic-acid-fluvastatin-CoA -> CoA + 2 H+ + 2 SAH + des-isoproylpropionic-acid-fluvastatin  (cytosol)
   Evidence: PMID 9804052, 8104114 Closed in the default model.

486. exit of des-isoproylpropionic-acid-fluvastatin into hepatic vein (MAR12810)
   des-isoproylpropionic-acid-fluvastatin [cytosol] -> des-isoproylpropionic-acid-fluvastatin [extracellular]
   Evidence: PMID 8104114, 11368292 Closed in the default model.

487. FVSitr (MAR13023)
   fluvastatin [cytosol] -> fluvastatin [endoplasmic reticulum] Closed in the default model.

488. excretion of gliclazide into bile (MAR12730)
   ATP [cytosol] + H2O [cytosol] + Gliclazide [cytosol] -> ADP [cytosol] + H+ [cytosol] + Pi [cytosol] + Gliclazide [extracellular]
   Evidence: PMID 1794262 Closed in the default model.

489. uptake of gliclazide into enterocytes (MAR12731)
   Gliclazide [extracellular] -> Gliclazide [cytosol]
   Evidence: PMID 18844675, 1794262 Closed in the default model.

490. GLZitr (MAR12953)
   Gliclazide [cytosol] -> Gliclazide [endoplasmic reticulum] Closed in the default model.

491. oxidation of gliclazide to methyl-hydroxy-gliclazide in hepatocytes (MAR12790), EC 1.14.13.-, 1.14.14.1
   H+ + NADPH + O2 + Gliclazide -> H2O + NADP+ + Methyl-hydroxy-gliclazide  (endoplasmic reticulum)
   Genes: CYP2C18 or CYP2C9 or CYP2C19
   Evidence: PMID 18204476, 1794262, 17517049, 8825191, 3984386 Closed in the default model.

492. MHGLZitr (MAR13017)
   Methyl-hydroxy-gliclazide [endoplasmic reticulum] -> Methyl-hydroxy-gliclazide [cytosol] Closed in the default model.

493. excretion of Methyl-hydroxy-gliclazide into bile (MAR12789)
   ATP [cytosol] + H2O [cytosol] + Methyl-hydroxy-gliclazide [cytosol] -> ADP [cytosol] + H+ [cytosol] + Pi [cytosol] + Methyl-hydroxy-gliclazide [extracellular]
   Evidence: PMID 1794262 Closed in the default model.

494. excretion of Methyl-hydroxy-gliclazide into hepatic vein (MAR12791)
   Methyl-hydroxy-gliclazide [cytosol] -> Methyl-hydroxy-gliclazide [extracellular]
   Evidence: PMID 8825191 Closed in the default model.

495. oxidation of losartan to active metabolite EXP3174 (M6) in hepatocytes (MAR12756), EC 1.14.13.-
   O2 + Losartan -> H+ + H2O + Losartan-E3174/ losartan-M6  (endoplasmic reticulum)
   Genes: CYP2C9 or CYP3A4
   Evidence: PMID 16029066, 7736913, 1352222, 8529329, 7736926, 11408373 Closed in the default model.

496. glucuronidation of losartan-M6 to losartan-M4 in hepatocytes (MAR12765)
   UDP-glucuronate + Losartan-E3174/ losartan-M6 -> UDP + Losartan-M4 (glucuronide derivative)  (endoplasmic reticulum)
   Evidence: PMID 16029066, 1352222, 18378273 Closed in the default model.

497. LST4EXPitr (MAR13016)
   Losartan-E3174/ losartan-M6 [endoplasmic reticulum] -> Losartan-E3174/ losartan-M6 [cytosol] Closed in the default model.

498. uptake of Losartan-E3174 into hepatocytes (MAR12757)
   chloride [cytosol] + Losartan-E3174/ losartan-M6 [extracellular] -> chloride [extracellular] + Losartan-E3174/ losartan-M6 [cytosol]
   Evidence: PMID 12024214 Closed in the default model.

499. efflux of Torasemide-M1 into hepatic vein (MAR12859)
   chloride [extracellular] + Torasemide-M1 [cytosol] -> chloride [cytosol] + Torasemide-M1 [extracellular]
   Evidence: PMID 9474471 Closed in the default model.

500. uptake of Losartan-N2-glucuronide / Losartan-M7 into hepatocytes (MAR12771)
   chloride [cytosol] + Losartan-N2-glucuronide / Losartan-M7 [extracellular] -> chloride [extracellular] + Losartan-N2-glucuronide / Losartan-M7 [cytosol]
   Evidence: PMID 12024214 Closed in the default model.

501. efflux of Torasemide-M3 into hepatic vein (MAR12861)
   chloride [extracellular] + Torasemide-M3 [cytosol] -> chloride [cytosol] + Torasemide-M3 [extracellular]
   Evidence: PMID 9474471 Closed in the default model.

502. uptake of losartan via antiport into enterocytes (MAR12772)
   chloride [cytosol] + Losartan [extracellular] -> chloride [extracellular] + Losartan [cytosol]
   Evidence: PMID 12024214 Closed in the default model.

503. efflux of Torasemide-M5 into hepatic vein (MAR12863)
   chloride [extracellular] + Torasemide-M5 [cytosol] -> chloride [cytosol] + Torasemide-M5 [extracellular]
   Evidence: PMID 9474471 Closed in the default model.

504. efflux of Torasemide into hepatic vein (MAR12866)
   chloride [extracellular] + Torasemide [cytosol] -> chloride [cytosol] + Torasemide [extracellular]
   Evidence: PMID 9474471 Closed in the default model.

505. uptake of torasemide into enterocytes via antiport (MAR12865)
   HCO3- [cytosol] + Torasemide [extracellular] -> HCO3- [extracellular] + Torasemide [cytosol] Closed in the default model.

506. TMDitr (MAR12986)
   Torasemide [cytosol] -> Torasemide [endoplasmic reticulum] Closed in the default model.

507. tolyl methylhydroxylation of torasemide in hepatocytes (MAR12860), EC 1.14.13.-
   H+ + NADPH + O2 + Torasemide -> H2O + NADP+ + Torasemide-M1  (endoplasmic reticulum)
   Genes: CYP2C9
   Evidence: PMID 7891318, 9474471, 15592327, 16969365, 19442083 Closed in the default model.

508. oxidation of torasemide-M1 to M5 in hepatocytes (MAR12864), EC 1.14.13.-
   O2 + Torasemide-M1 -> H+ + H2O + Torasemide-M5  (endoplasmic reticulum)
   Genes: CYP2C9
   Evidence: PMID 7891318, 9474471, 15592327, 16969365, 19442083 Closed in the default model.

509. TMDM1itr (MAR12987)
   Torasemide-M1 [endoplasmic reticulum] -> Torasemide-M1 [cytosol] Closed in the default model.

510. hydroxylation of torasemide to torasemide-M3 in hepatocytes (MAR12862)
   H+ + NADPH + O2 + Torasemide -> H2O + NADP+ + Torasemide-M3  (endoplasmic reticulum)
   Evidence: PMID 7891318, 9474471, 15592327, 16969365, 19442083 Closed in the default model.

511. uptake of torasemide into hepatocytes via OAT1 (MAR12867)
   AKG [cytosol] + Na+ [extracellular] + Torasemide [extracellular] -> AKG [extracellular] + Na+ [cytosol] + Torasemide [cytosol]
   Genes: SLC22A6
   Evidence: PMID 15039295, 16934049, 15592327, 10919840 Closed in the default model.

512. uptake of torasemide into enterocytes via diffusion (MAR12868)
   Torasemide [extracellular] -> Torasemide [cytosol] Closed in the default model.

513. efflux of losartan by P-gp from the enterocytes into lumen (MAR12760), EC 3.6.3.44
   ATP [cytosol] + H2O [cytosol] + Losartan [cytosol] -> ADP [cytosol] + H+ [cytosol] + Pi [cytosol] + Losartan [extracellular]
   Genes: ABCB1
   Evidence: PMID 20103563 Closed in the default model.

514. uptake of losartan via diffusion into enterocytes (MAR12773)
   Losartan [extracellular] -> Losartan [cytosol]
   Evidence: PMID 10725273, 18824524 Closed in the default model.

515. LSTNitr (MAR12959)
   Losartan [cytosol] -> Losartan [endoplasmic reticulum] Closed in the default model.

516. formation of losartan-N1-glucuronide in hepatocytes (MAR12758), EC 2.4.1.17
   UDP-glucuronate + Losartan -> UDP + Losartan-N1-glucuronide  (endoplasmic reticulum)
   Genes: UGT1A10
   Evidence: PMID 18378273 Closed in the default model.

517. oxidation of losartan to Losartan-M1 in hepatocytes (MAR12761), EC 1.14.13.-
   H+ + NADPH + O2 + Losartan -> H2O + NADP+ + Losartan-M1  (endoplasmic reticulum)
   Genes: CYP2C9 or CYP3A4
   Evidence: PMID 16029066, 1352222, 18378273 Closed in the default model.

518. oxidation of losartan to Losartan-M2 in hepatocytes (MAR12763), EC 1.14.13.-
   H+ + NADPH + O2 + Losartan -> H2O + NADP+ + Losartan-M2  (endoplasmic reticulum)
   Genes: CYP2C9 or CYP3A4
   Evidence: PMID 16029066, 1352222, 18378273 Closed in the default model.

519. oxidation of losartan to Losartan-M5 in hepatocytes (MAR12767), EC 1.14.13.-
   H+ + NADPH + O2 + Losartan -> H2O + NADP+ + Losartan-M5  (endoplasmic reticulum)
   Genes: CYP2C9 or CYP3A4
   Evidence: PMID 16029066, 1352222, 18378273 Closed in the default model.

520. glucuronidation of losartan to losartan-M7/Losartan-N2-glucuronide in hepatocytes (MAR12770), EC 2.4.1.17
   UDP-glucuronate + Losartan -> UDP + Losartan-N2-glucuronide / Losartan-M7  (endoplasmic reticulum)
   Genes: UGT2B7 or UGT2B17 or UGT1A9 or UGT1A1 or UGT1A8 or UGT1A10 or UGT1A3 or UGT1A7 or UGT1A4
   Evidence: PMID 16029066, 1352222, 18378273 Closed in the default model.

521. LSTNM7itr (MAR12964)
   Losartan-N2-glucuronide / Losartan-M7 [endoplasmic reticulum] -> Losartan-N2-glucuronide / Losartan-M7 [cytosol] Closed in the default model.

522. reconversion of open acid form to lactone form of lovastatin (MAR12774)
   ATP + lovastatin-hydroxyacid form -> AMP + PPi + lovastatin lactone form  (cytosol)
   Evidence: PMID 11560866, 7905377, 11950779 Closed in the default model.

523. conversion of pro-durg lovastatin to active hydroxyacid form in hepatocytes (MAR12775), EC 3.1.1.2
   H2O + lovastatin lactone form -> H+ + lovastatin-hydroxyacid form  (cytosol)
   Genes: PON3
   Evidence: PMID 9929499, 15772423, 1929403 Closed in the default model.

524. efflux of lovastatin acid by P-gp from the enterocytes into lumen (MAR12776), EC 3.6.3.44
   ATP [cytosol] + H2O [cytosol] + lovastatin-hydroxyacid form [cytosol] -> ADP [cytosol] + H+ [cytosol] + Pi [cytosol] + lovastatin-hydroxyacid form [extracellular]
   Genes: ABCB1
   Evidence: PMID 20103563 Closed in the default model.

525. LVSTACIDitr (MAR12967)
   lovastatin-hydroxyacid form [cytosol] -> lovastatin-hydroxyacid form [endoplasmic reticulum] Closed in the default model.

526. hydroxylation of lovastatin-hydroxyacid form to 6-beta-hydroxy-lovastatin-acid form (MAR12777), EC 1.14.13.-, 1.14.14.1
   H+ + NADPH + O2 + lovastatin-hydroxyacid form -> H2O + NADP+ + 6'-beta-hydroxy-lovastatin-acid form  (endoplasmic reticulum)
   Genes: CYP3A5 or CYP2C8 or CYP3A4
   Evidence: PMID 15998357 Closed in the default model.

527. 6HLVSTACIDitr (MAR12916)
   6'-beta-hydroxy-lovastatin-acid form [endoplasmic reticulum] -> 6'-beta-hydroxy-lovastatin-acid form [cytosol] Closed in the default model.

528. hydroxylation of lovastatin-hydroxyacid form to 6-beta-hydroxy-lovastatin-acid form (MAR12778), EC 1.14.13.-, 1.14.14.1
   H+ + NADPH + O2 + lovastatin-hydroxyacid form -> 2 H2O + NADP+ + 6'-exomethylene-lovastatin-acid form  (endoplasmic reticulum)
   Genes: CYP3A5 or CYP2C8 or CYP3A4
   Evidence: PMID 15998357 Closed in the default model.

529. 6MELVACIDitr (MAR12919)
   6'-exomethylene-lovastatin-acid form [endoplasmic reticulum] -> 6'-exomethylene-lovastatin-acid form [cytosol] Closed in the default model.

530. efflux of lovastatin lactone by P-gp from the enterocytes into lumen (MAR12782), EC 3.6.3.44
   ATP [cytosol] + H2O [cytosol] + lovastatin lactone form [cytosol] -> ADP [cytosol] + H+ [cytosol] + Pi [cytosol] + lovastatin lactone form [extracellular]
   Genes: ABCB1
   Evidence: PMID 20103563 Closed in the default model.

531. uptake of lovastatin by enterocytes (MAR12783)
   lovastatin lactone form [extracellular] -> lovastatin lactone form [cytosol]
   Evidence: PMID 16714062 Closed in the default model.

532. LVSTitr (MAR12965)
   lovastatin lactone form [cytosol] -> lovastatin lactone form [endoplasmic reticulum] Closed in the default model.

533. oxidation of lovastatin to 3-hydroxy-lovastatin in hepatocytes (MAR12779), EC 1.14.13.-, 1.14.14.1
   H+ + NADPH + O2 + lovastatin lactone form -> H2O + NADP+ + 3''-hydroxy-lovastatin lactone form  (endoplasmic reticulum)
   Genes: CYP3A5 or CYP2C8 or CYP3A4
   Evidence: PMID 1929403, 15998357, 11029845 Closed in the default model.

534. 3HLVSTitr (MAR12893)
   3''-hydroxy-lovastatin lactone form [endoplasmic reticulum] -> 3''-hydroxy-lovastatin lactone form [cytosol] Closed in the default model.

535. oxidation of lovastatin to 6-beta-hydroxy-lovastatin in hepatocytes (MAR12780), EC 1.14.13.-, 1.14.14.1
   H+ + NADPH + O2 + lovastatin lactone form -> H2O + NADP+ + 6'-beta-hydroxy-lovastatin lactone form  (endoplasmic reticulum)
   Genes: CYP3A5 or CYP2C8 or CYP3A4
   Evidence: PMID 1929403, 15998357, 11029845 Closed in the default model.

536. 6HLVSTitr (MAR12915)
   6'-beta-hydroxy-lovastatin lactone form [endoplasmic reticulum] -> 6'-beta-hydroxy-lovastatin lactone form [cytosol] Closed in the default model.

537. oxidation of lovastatin to 6-exomethylene-lovastatin in hepatocytes (MAR12781), EC 1.14.13.-, 1.14.14.1
   H+ + NADPH + O2 + lovastatin lactone form -> 2 H2O + NADP+ + 6'-exomethylene-lovastatin lactone form  (endoplasmic reticulum)
   Genes: CYP3A5 or CYP2C8 or CYP3A4
   Evidence: PMID 1929403, 15998357, 11029845 Closed in the default model.

538. 6MELVSTitr (MAR12920)
   6'-exomethylene-lovastatin lactone form [endoplasmic reticulum] -> 6'-exomethylene-lovastatin lactone form [cytosol] Closed in the default model.

539. efflux of midazolam-glucuronide into hepatic vein (MAR12784)
   Midazolam-glucuronide [cytosol] -> Midazolam-glucuronide [extracellular]
   Evidence: PMID 18256203, 7199324 Closed in the default model.

540. uptake of midazolam by enterocytes (MAR12785)
   Midazolam [extracellular] -> Midazolam [cytosol]
   Evidence: PMID 17498391 Closed in the default model.

541. efflux of midazolam by P-gp from the enterocytes into lumen (MAR12786), EC 3.6.3.44
   ATP [cytosol] + H2O [cytosol] + Midazolam [cytosol] -> ADP [cytosol] + H+ [cytosol] + Pi [cytosol] + Midazolam [extracellular]
   Genes: ABCB1
   Evidence: PMID 12751631 Closed in the default model.

542. MDZitr (MAR12968)
   Midazolam [cytosol] -> Midazolam [endoplasmic reticulum] Closed in the default model.

543. MDZGLChr (MAR12995)
   UDP-glucuronate + Midazolam -> UDP + Midazolam-glucuronide  (endoplasmic reticulum) Closed in the default model.

544. MDZGLCitr (MAR12969)
   Midazolam-glucuronide [endoplasmic reticulum] -> Midazolam-glucuronide [cytosol] Closed in the default model.

545. efflux of pitavastatin by BCRP from the enterocytes into lumen (MAR12811)
   ATP [cytosol] + H2O [cytosol] + pitavastatin [cytosol] -> ADP [cytosol] + H+ [cytosol] + Pi [cytosol] + pitavastatin [extracellular]
   Genes: ABCG2 Closed in the default model.

546. uptake of pitavastatin by enterocytes (MAR12820)
   HCO3- [cytosol] + pitavastatin [extracellular] -> HCO3- [extracellular] + pitavastatin [cytosol]
   Genes: SLCO1A2 or SLCO2B1 Closed in the default model.

547. efflux of pitavastatin from enterocytes into portal blood (MAR12819)
   pitavastatin [cytosol] -> pitavastatin [extracellular]
   Evidence: PMID 17721009, 17657716, 17086094 Closed in the default model.

548. PTVSTitr (MAR13021)
   pitavastatin [cytosol] -> pitavastatin [endoplasmic reticulum] Closed in the default model.

549. glucuronidation of pitavastatin in hepatocytes (MAR12812), EC 2.4.1.17
   2 UDP-glucuronate + pitavastatin -> 2 UDP + pitavastatin-glucuronide  (endoplasmic reticulum)
   Genes: UGT1A6 or UGT2B7 or UGT1A1 or UGT1A3 or UGT1A4
   Evidence: PMID 12519692, 15801541, 11950779 Closed in the default model.

550. spontaneous conversion of glucuronide to lactone form of pitavastatin in hepatocytes (MAR12813)
   pitavastatin-glucuronide -> 2 glucuronate + pitavastatin-lactone  (endoplasmic reticulum)
   Evidence: PMID 12519692, 15801541, 11950779 Closed in the default model.

551. hydrolysis of latone to free acid form of pitavastatin in hepatocytes (MAR12818), EC 3.1.1.2
   2 H2O + pitavastatin-lactone -> 2 H+ + pitavastatin  (endoplasmic reticulum)
   Genes: PON3
   Evidence: PMID 12519692, 15801541, 11950779 Closed in the default model.

552. oxidation of pitavastatin to pitavastatin-M13 in hepatocytes (MAR12815), EC 1.14.13.-, 1.14.14.1
   H+ + NADPH + 2 O2 + pitavastatin -> H2O2 + NADP+ + pitavastatin-M13  (endoplasmic reticulum)
   Genes: CYP2C9 or CYP2C8
   Evidence: PMID 12519692, 10077432 Closed in the default model.

553. PTVSTM13itr (MAR12975)
   pitavastatin-M13 [endoplasmic reticulum] -> pitavastatin-M13 [cytosol] Closed in the default model.

554. PTVSTM13te (MAR12976)
   pitavastatin-M13 [cytosol] -> pitavastatin-M13 [extracellular] Closed in the default model.

555. oxidation of pitavastatin to pitavastatin-M3 in hepatocytes (MAR12817), EC 1.14.13.-
   O2 + pitavastatin -> 2 H2O + pitavastatin-M3  (endoplasmic reticulum)
   Genes: CYP3A4
   Evidence: PMID 12519692, 10077432 Closed in the default model.

556. PTVSTLACitr (MAR12974)
   pitavastatin-lactone [endoplasmic reticulum] -> pitavastatin-lactone [cytosol] Closed in the default model.

557. exit of pravastatin-lactone into hepatic vein (MAR12814)
   pitavastatin-lactone [cytosol] -> pitavastatin-lactone [extracellular]
   Evidence: PMID 12519692, 22356292 Closed in the default model.

558. efflux of simvastatin dihydroxy acid form into bile (MAR12838)
   ATP [cytosol] + H2O [cytosol] + simvastatin dihydroxy acid form [cytosol] -> ADP [cytosol] + H+ [cytosol] + Pi [cytosol] + simvastatin dihydroxy acid form [extracellular]
   Genes: ABCB1 Closed in the default model.

559. beta-glucuronidation of simvastatin-acyl-glucuronide to simvastatin dihydroxy acid form (MAR12839), EC 3.2.1.31
   H2O + simvastatin-acyl-glucuronide -> glucuronate + H+ + simvastatin dihydroxy acid form  (endoplasmic reticulum)
   Genes: GUSB
   Evidence: PMID 11950779

560. glucuronidation of the open acid form of simvastatin (MAR12843), EC 2.4.1.17
   UDP-glucuronate + simvastatin dihydroxy acid form -> UDP + simvastatin-acyl-glucuronide  (endoplasmic reticulum)
   Genes: UGT1A1 or UGT1A3
   Evidence: PMID 11950779

561. spontaneous conversion of glucuronide to lactone form of simvastatin (MAR12842)
   simvastatin-acyl-glucuronide -> glucuronate + simvastatin lactone form  (endoplasmic reticulum)
   Evidence: PMID 11950779 Closed in the default model.

562. efflux of simvastatin dihydroxy acid form into hepatic vein (MAR12840)
   simvastatin dihydroxy acid form [cytosol] -> simvastatin dihydroxy acid form [extracellular]
   Evidence: PMID 1971563 Closed in the default model.

563. efflux of simvastatin by P-gp from the enterocytes into lumen (MAR12841), EC 3.6.3.44
   ATP [cytosol] + H2O [cytosol] + simvastatin lactone form [cytosol] -> ADP [cytosol] + H+ [cytosol] + Pi [cytosol] + simvastatin lactone form [extracellular]
   Genes: ABCB1
   Evidence: PMID 15616150 Closed in the default model.

564. uptake of simvastatin by enterocytes (MAR12846)
   simvastatin lactone form [extracellular] -> simvastatin lactone form [cytosol]
   Evidence: PMID 16714062 Closed in the default model.

565. conversion of simvastatin pro-drug to active form (MAR12844), EC 3.1.1.2
   H2O + simvastatin lactone form -> H+ + simvastatin dihydroxy acid form  (cytosol)
   Genes: PON3
   Evidence: PMID 1976071, 9321523, 1971563, 11950779 Closed in the default model.

566. conversion of open acid form to lactone form of simvastatin (MAR12845)
   ATP + simvastatin dihydroxy acid form -> AMP + PPi + simvastatin lactone form  (cytosol)
   Evidence: PMID 11950779 Closed in the default model.

567. SMVitr (MAR13012)
   simvastatin lactone form [cytosol] -> simvastatin lactone form [endoplasmic reticulum] Closed in the default model.

568. SMVACIDitr (MAR13020)
   simvastatin dihydroxy acid form [cytosol] -> simvastatin dihydroxy acid form [endoplasmic reticulum] Closed in the default model.

569. uptake of simvastatin by hepatocytes (MAR12847)
   HCO3- [cytosol] + simvastatin lactone form [extracellular] -> HCO3- [extracellular] + simvastatin lactone form [cytosol]
   Genes: SLCO1B1
   Evidence: PMID 21245207, 19785645, 21942630 Closed in the default model.

570. uptake of tacrolimus by enterocytes (MAR12851)
   Tacrolimus [extracellular] -> Tacrolimus [cytosol]
   Evidence: PMID 12676880 Closed in the default model.

571. efflux of tacrolimus into intestinal lumen by P-gp (MAR12852)
   ATP [cytosol] + H2O [cytosol] + Tacrolimus [cytosol] -> ADP [cytosol] + H+ [cytosol] + Pi [cytosol] + Tacrolimus [extracellular]
   Genes: ABCB1 Closed in the default model.

572. TACRitr (MAR12982)
   Tacrolimus [cytosol] -> Tacrolimus [endoplasmic reticulum] Closed in the default model.